Path2Models BMID000000141749: Reactions with no subsystem (part 2 of 4)
Organism: Chromohalobacter salexigens (strain DSM 3043 / ATCC BAA-138 / NCIMB 13768)
614 reactions and 387 genes.

164. MNXR49349_i, EC 3.5.3.15
   H2O + a [protein]-L-arginine <-> NH4(+) + a [protein]-L-citrulline  (intracellular)
   Genes: MetaCyc_GCJW_1452_MONOMER or MetaCyc_GCJW_1458_MONOMER or MetaCyc_GCJW_1850_MONOMER

165. R314-RXN
   nicotinamide + H2O <-> H(+) + NH4(+) + nicotinate  (intracellular)
   Genes: MetaCyc_GCJW_421_MONOMER

166. Monocarboxylic acid amide amidohydrolase (MNXR35946_i), EC 3.5.1.4
   H2O + monocarboxylic acid amide <-> H(+) + NH4(+) + fatty acid anion  (intracellular)
   Genes: MetaCyc_GCJW_421_MONOMER

167. Acyl phosphate phosphohydrolase (MNXR6741_i), EC 3.6.1.7
   H(+) + fatty acid anion + phosphate <-> acyl monophosphate + H2O  (intracellular)
   Genes: MetaCyc_GCJW_2108_MONOMER

168. MNXR37894_i, EC 2.3.1.-
   1-acyl-sn-glycerol 3-phosphate + phosphate <-> acyl monophosphate + sn-glycerol 3-phosphate(2-)  (intracellular)

169. MNXR55516_i, EC 1.1.5.3, 1.1.99.5
   Ubiquinone-8 + sn-glycerol 3-phosphate(2-) <-> ubiquinol-8 + glycerone phosphate  (intracellular)
   Genes: MetaCyc_GCJW_2375_MONOMER

170. MNXR21689_i
   fluoroacetaldehyde + glycerone phosphate <-> 5-fluoro-5-deoxy-d-ribulose-1-phosphate  (intracellular)

171. MNXR21688_i, EC 5.3.1.-
   5-fluoro-5-deoxy-D-ribose-1-phosphate <-> 5-fluoro-5-deoxy-d-ribulose-1-phosphate  (intracellular)

172. MNXR49865_i, EC 1.1.5.3
   glycerone phosphate + an electron-transfer-related quinol <-> an electron-transfer-related quinone + sn-glycerol 3-phosphate(2-)  (intracellular)
   Genes: MetaCyc_GCJW_2375_MONOMER

173. MNXR49244_i, EC 1.1.5.-
   pyruvate + an electron-transfer-related quinol <-> an electron-transfer-related quinone + (R)-lactate  (intracellular)

174. MNXR63889_i
   H(+) + ADP + 3-(3-sn-phosphatidyl)-sn-glycerol 1-phosphate <-> ATP + sn-glycerol 3-phosphate(2-)  (intracellular)
   Genes: MetaCyc_GCJW_2776_MONOMER

175. MNXR62064_i, EC 2.7.8.20
   an MDO-6-(glycerophospho)-D-glucose + 1,2-diacyl-sn-glycerol <-> an MDO-O-glucose + sn-glycerol 3-phosphate(2-)  (intracellular)
   Genes: MetaCyc_GCJW_279_MONOMER

176. Glycerophosphodiester glycerophosphohydrolase (MNXR59196_i), EC 3.1.4.46
   H2O + glycerol 1-phosphodiester <-> H(+) + sn-glycerol 3-phosphate(2-) + a primary alcohol  (intracellular)
   Genes: MetaCyc_GCJW_1775_MONOMER or MetaCyc_GCJW_2330_MONOMER

177. Carboxylic-ester hydrolase (MNXR59173_i), EC 3.1.1.1
   H(+) + fatty acid anion + a primary alcohol <-> carboxylic ester + H2O  (intracellular)
   Genes: MetaCyc_GCJW_1255_MONOMER or MetaCyc_GCJW_1376_MONOMER

178. MNXR61891_i, EC 3.2.1.31
   acceptor beta-D-glucuronoside + H2O <-> a primary alcohol + D-glucuronate  (intracellular)

179. MNXR61450_i, EC 1.11.1.15
   [protein]-disulfide + H2O + a primary alcohol <-> alkyl hydroperoxide + 2 peptidyl-cysteine  (intracellular)
   Genes: MetaCyc_GCJW_448_MONOMER

180. MNXR63926_i, EC 1.11.1.15
   thioredoxin + alkyl hydroperoxide <-> thioredoxin disulfide + H2O + a primary alcohol  (intracellular)
   Genes: MetaCyc_GCJW_448_MONOMER

181. AMP,sulfite:thioredoxin-disulfide oxidoreductase(adenosine-5'-phosphosulfate-forming) (MNXR748_i), EC 1.8.4.10
   H(+) + AMP + thioredoxin disulfide + HSO(3)(-) <-> thioredoxin + adenosine 5'-phosphosulfate  (intracellular)
   Genes: MetaCyc_GCJW_2696_MONOMER

182. MNXR63944_i, EC 2.8.1.-
   H(+) + thioredoxin disulfide + HSO(3)(-) + hydrogen sulfide <-> thioredoxin + trioxidosulfanidosulfate(1-)  (intracellular)
   Genes: MetaCyc_GCJW_2797_MONOMER

183. 2'-Deoxyribonucleoside diphosphate:oxidized-thioredoxin 2'-oxidoreductase (MNXR7457_i), EC 1.17.4.1
   thioredoxin + ribonucleoside diphosphate <-> thioredoxin disulfide + H2O + 2'-deoxyribonucleoside diphosphate  (intracellular)
   Genes: MetaCyc_GCJW_646_MONOMER or MetaCyc_GCJW_648_MONOMER or MetaCyc_GCJW_649_MONOMER or MetaCyc_GCJW_936_MONOMER or MetaCyc_GCJW_937_MONOMER

184. MNXR63596_i, EC 1.8.4.11
   thioredoxin + a protein-L-methionine-(S)-S-oxide <-> thioredoxin disulfide + H2O + L-methionine zwitterion  (intracellular)
   Genes: MetaCyc_GCJW_1564_MONOMER or MetaCyc_GCJW_1619_MONOMER or MetaCyc_GCJW_2135_MONOMER or MetaCyc_GCJW_2925_MONOMER

185. S-adenosyl-L-methionine:fluoride adenosyltransferase (MNXR8095_i), EC 2.5.1.63
   5'-deoxy-5'-fluoroadenosine + L-methionine zwitterion <-> S-adenosyl-L-methionine + fluoride  (intracellular)

186. MNXR64212_i, EC 2.1.1.35
   H(+) + S-adenosyl-L-homocysteine + a tRNA containing 5-methyluridine54 <-> S-adenosyl-L-methionine + a tRNA uridine54  (intracellular)
   Genes: MetaCyc_GCJW_1608_MONOMER

187. MNXR23718_i, EC 2.1.1.64
   H(+) + ubiquinol-7 + S-adenosyl-L-homocysteine <-> S-adenosyl-L-methionine + 3-demethylubiquinol-7  (intracellular)
   Genes: MetaCyc_GCJW_2127_MONOMER

188. S-Adenosyl-L-methionine:unsaturated-phospholipid methyltransferase (cyclizing) (MNXR19362_i), EC 2.1.1.79
   H(+) + S-adenosyl-L-homocysteine + a phospholipid cyclopropane fatty acid <-> a phospholipid olefinic fatty acid + S-adenosyl-L-methionine  (intracellular)
   Genes: MetaCyc_GCJW_729_MONOMER or MetaCyc_GCJW_1749_MONOMER

189. MNXR1632_i, EC 2.1.1.64
   H(+) + S-adenosyl-L-homocysteine + ubiquinol-8 <-> S-adenosyl-L-methionine + 3-demethylubiquinol-8  (intracellular)
   Genes: MetaCyc_GCJW_2127_MONOMER

190. R02961 (MNXR19359_i), EC 2.1.1.72
   H(+) + DNA-6-Methyl-Amino-Purines + S-adenosyl-L-homocysteine <-> DNA-Adenines + S-adenosyl-L-methionine  (intracellular)
   Genes: MetaCyc_GCJW_1637_MONOMER

191. MNXR23725_i, EC 2.1.1.64
   H(+) + S-adenosyl-L-homocysteine + ubiquinol-10 <-> S-adenosyl-L-methionine + 3-demethylubiquinol-10  (intracellular)

192. MNXR24845_i, EC 2.1.1.33
   S-adenosyl-L-homocysteine + N7-methylguanine46 in tRNA <-> guanine46 in tRNA + S-adenosyl-L-methionine  (intracellular)
   Genes: MetaCyc_GCJW_3414_MONOMER

193. S-adenosyl-L-methionine:tRNA 5-methylaminomethyl-2-thiouridine methyltransferase (MNXR59168_i), EC 2.1.1.61
   H(+) + S-adenosyl-L-homocysteine + tRNA containing 5-methylaminomethyl-2-thiouridylate <-> S-adenosyl-L-methionine + a tRNA containing 5-aminomethyl-2-thiouridine  (intracellular)
   Genes: MetaCyc_GCJW_2713_MONOMER

194. MNXR13760_i, EC 2.1.1.64
   H(+) + S-adenosyl-L-homocysteine + ubiquinol-6 <-> S-adenosyl-L-methionine + 3-demethylubiquinol-6  (intracellular)
   Genes: MetaCyc_GCJW_2127_MONOMER

195. MNXR57389_i, EC 2.1.1.174
   H(+) + N2-methylguanine1835 in 23S rRNA + S-adenosyl-L-homocysteine <-> guanine1835 in 23S rRNA + S-adenosyl-L-methionine  (intracellular)
   Genes: MetaCyc_GCJW_2828_MONOMER

196. 2.1.1.61-RXN (_2.1.1.61-RXN)
   polynucleotide + S-adenosyl-L-methionine <-> S-adenosyl-L-homocysteine + tRNA containing 5-methylaminomethyl-2-thiouridylate  (intracellular)
   Genes: MetaCyc_GCJW_2713_MONOMER

197. MNXR24134_i
   selenophosphate + tRNA containing 5-methylaminomethyl-2-thiouridylate <-> tRNA containing 5-methylaminomethyl-2-selenouridine + unknown  (intracellular)
   Genes: MetaCyc_GCJW_781_MONOMER

198. MNXR35271_i, EC 2.1.1.64
   H(+) + S-adenosyl-L-homocysteine + ubiquinol-9 <-> S-adenosyl-L-methionine + 3-demethylubiquinol-9  (intracellular)
   Genes: MetaCyc_GCJW_2127_MONOMER

199. MNXR19361_i, EC 2.1.1.77
   H(+) + S-adenosyl-L-homocysteine + a protein L-β-isoaspartate α-methyl ester <-> S-adenosyl-L-methionine + a [protein]-L-β-isoaspartate  (intracellular)
   Genes: MetaCyc_GCJW_2903_MONOMER

200. MNXR61903_i, EC 2.1.1.80
   S-adenosyl-L-methionine + peptidyl-glutamate <-> a protein-L-glutamate--O5-methyl-ester + S-adenosyl-L-homocysteine  (intracellular)
   Genes: MetaCyc_GCJW_2290_MONOMER

201. MNXR62022_i, EC 3.1.1.61
   methanol + peptidyl-glutamate <-> a protein-L-glutamate--O5-methyl-ester + H2O  (intracellular)
   Genes: MetaCyc_GCJW_2289_MONOMER

202. RXN-8669
   L-methionine zwitterion + thioredoxin disulfide + H2O <-> L-methionine (S)-S-oxide zwitterion + thioredoxin  (intracellular)
   Genes: MetaCyc_GCJW_1564_MONOMER or MetaCyc_GCJW_1619_MONOMER or MetaCyc_GCJW_2135_MONOMER or MetaCyc_GCJW_2925_MONOMER

203. MNXR64198_i
   thioredoxin <-> thioredoxin disulfide + 2 e(-)  (intracellular)

204. MNXR61487_i, EC 2.1.1.63
   a DNA containing 6-O-methylguanine + peptidyl-cysteine <-> DNA (without 6-O-methylguanine) + a protein-S-methyl-L-cysteine  (intracellular)
   Genes: MetaCyc_GCJW_783_MONOMER or MetaCyc_GCJW_3064_MONOMER or MetaCyc_GCJW_3065_MONOMER

205. MNXR61965_i, EC 5.3.1.12
   keto-D-fructuronate <-> D-glucuronate  (intracellular)

206. acyl-ACP:sn-glycerol-3-phosphate 1-O-acyltransferase (MNXR61130_i), EC 2.3.1.15
   sn-glycerol 3-phosphate(2-) + acyl-[acyl-carrier protein] <-> 1-acyl-sn-glycerol 3-phosphate + holo-[acyl-carrier protein]  (intracellular)
   Genes: MetaCyc_GCJW_1130_MONOMER

207. acyl-ACP:1-acyl-sn-glycerol-3-phosphate 2-O-acyltransferase (MNXR61131_i), EC 2.3.1.51
   a 1,2-diacylglycerol-3-phosphate + holo-[acyl-carrier protein] <-> 1-acyl-sn-glycerol 3-phosphate + acyl-[acyl-carrier protein]  (intracellular)

208. MNXR61508_i, EC 2.3.1.41
   CO(2) + a 3-oxoacyl-[acp] + holo-[acyl-carrier protein] <-> a malonyl-[acp] + acyl-[acyl-carrier protein]  (intracellular)
   Genes: MetaCyc_GCJW_3027_MONOMER or MetaCyc_GCJW_3203_MONOMER or MetaCyc_GCJW_725_MONOMER or MetaCyc_GCJW_1739_MONOMER or MetaCyc_GCJW_1872_MONOMER or MetaCyc_GCJW_3180_MONOMER

209. MNXR24531_i, EC 2.3.1.41
   CoA + CO(2) + a 3-oxo-behenoyl-[acp] <-> icosanoyl-CoA(4-) + a malonyl-[acp]  (intracellular)
   Genes: MetaCyc_GCJW_725_MONOMER or MetaCyc_GCJW_1739_MONOMER or MetaCyc_GCJW_1872_MONOMER or MetaCyc_GCJW_3180_MONOMER

210. MNXR36837_i, EC 2.3.1.41
   CO(2) + a 3-oxoacyl-[acp] + holo-[acyl-carrier protein] <-> a 2,3,4-saturated fatty acyl-[acp] + a malonyl-[acp]  (intracellular)

211. MNXR20331_i, EC 1.3.1.10
   H(+) + a trans-2-enoyl-[acyl-carrier protein] + NADPH <-> NADP(+) + a 2,3,4-saturated fatty acyl-[acp]  (intracellular)

212. MNXR20330_i, EC 1.3.1.9
   H(+) + NADH(2-) + a trans-2-enoyl-[acyl-carrier protein] <-> a 2,3,4-saturated fatty acyl-[acp] + NAD(+)  (intracellular)

213. MNXR6821_i, EC 1.1.1.11
   H(+) + NADH(2-) + D-xylulose <-> D-arabinitol + NAD(+)  (intracellular)

214. MNXR62414_i, EC 1.2.1.3
   2 H(+) + NADH(2-) + (2-trans-6-trans)-farnesoate <-> (2E,6E)-farnesal + H2O + NAD(+)  (intracellular)
   Genes: MetaCyc_GCJW_411_MONOMER or MetaCyc_GCJW_2729_MONOMER or MetaCyc_GCJW_3182_MONOMER

215. MNXR22555_i, EC 1.2.1.3
   H2O + D-glyceraldehyde 3-phosphate + NAD(+) <-> 2 H(+) + NADH(2-) + 3-phospho-D-glycerate  (intracellular)
   Genes: MetaCyc_GCJW_411_MONOMER or MetaCyc_GCJW_2729_MONOMER or MetaCyc_GCJW_3182_MONOMER

216. MNXR63220_i, EC 1.2.1.3
   H2O + fatty aldehyde + NAD(+) <-> H(+) + NADH(2-) + fatty acid anion  (intracellular)

217. N-Acyl-D-amino acid amidohydrolase (MNXR7062_i), EC 3.5.1.81
   H2O + a N-acyl-D-amino acid <-> fatty acid anion + a D-amino acid  (intracellular)
   Genes: MetaCyc_GCJW_360_MONOMER

218. Acyl-CoA hydrolase (MNXR10704_i), EC 3.1.2.18, 3.1.2.19, 3.1.2.20
   H2O + acyl-CoA <-> H(+) + CoA + fatty acid anion  (intracellular)
   Genes: MetaCyc_GCJW_1107_MONOMER

219. MNXR24001_i, EC 1.2.1.3
   H2O + NAD(+) + 3-dimethylsulfoniopropionaldehyde <-> 2 H(+) + NADH(2-) + S,S-dimethyl-beta-propiothetin  (intracellular)
   Genes: MetaCyc_GCJW_411_MONOMER or MetaCyc_GCJW_2729_MONOMER or MetaCyc_GCJW_3182_MONOMER

220. L-iditol:NAD+ 2-oxidoreductase (MNXR10015_i), EC 1.1.1.14
   H(+) + NADH(2-) + L-sorbopyranose <-> L-iditol + NAD(+)  (intracellular)
   Genes: MetaCyc_GCJW_907_MONOMER

221. MNXR61952_i, EC 1.1.1.48
   H(+) + NADH(2-) + D-glucono-1,4-lactone <-> beta-D-galactose + NAD(+)  (intracellular)
   Genes: MetaCyc_GCJW_1286_MONOMER

222. MNXR8754_i, EC 5.1.3.3, 5.1.3.-
   beta-D-galactose <-> alpha-D-galactose  (intracellular)
   Genes: MetaCyc_GCJW_1203_MONOMER or MetaCyc_GCJW_1068_MONOMER

223. MNXR20373_i, EC 2.7.1.6
   H(+) + alpha-D-galactose 1-phosphate(2-) + ADP <-> ATP + alpha-D-galactose  (intracellular)

224. MNXR26379_i, EC 1.17.1.4
   2 H(+) + NADH(2-) + urate <-> 9H-xanthine + H2O + NAD(+)  (intracellular)
   Genes: MetaCyc_GCJW_798_MONOMER or MetaCyc_GCJW_2057_MONOMER

225. MNXR23953_i, EC 1.3.1.9
   H(+) + NADH(2-) + a trans tetradec-2-enoyl-[acp] <-> a myristoyl-[acp] + NAD(+)  (intracellular)

226. MNXR63797_i, EC 2.3.1.41
   H(+) + a myristoyl-[acp] + malonyl-CoA <-> CoA + CO(2) + a 3-oxo-palmitoyl-[acp]  (intracellular)
   Genes: MetaCyc_GCJW_725_MONOMER or MetaCyc_GCJW_1739_MONOMER or MetaCyc_GCJW_1872_MONOMER or MetaCyc_GCJW_3180_MONOMER

227. MNXR37885_i, EC 2.3.1.41
   CO(2) + a 3-oxo-palmitoyl-[acp] + holo-[acyl-carrier protein] <-> a myristoyl-[acp] + a malonyl-[acp]  (intracellular)

228. MNXR37201_i, EC 2.3.1.-
   holo-[acyl-carrier protein] + Kdo2-lipid A(6-) <-> (KDO)2-(lauroyl)-lipid IVA + a myristoyl-[acp]  (intracellular)
   Genes: MetaCyc_GCJW_1231_MONOMER

229. MNXR64034_i, EC 2.3.1.41
   a cis-delta11-C30:1-[acp] + a malonyl-[acp] <-> a cis-delta13-3-oxo-C32:1-[acp] + CO(2) + holo-[acyl-carrier protein]  (intracellular)
   Genes: MetaCyc_GCJW_725_MONOMER or MetaCyc_GCJW_1739_MONOMER or MetaCyc_GCJW_1872_MONOMER or MetaCyc_GCJW_3180_MONOMER

230. MNXR64039_i, EC 1.1.1.100
   H(+) + a cis-delta13-3-oxo-C32:1-[acp] + NADPH <-> a cis-delta13-3-hydroxyC32:1-[acp] + NADP(+)  (intracellular)
   Genes: MetaCyc_GCJW_1054_MONOMER or MetaCyc_GCJW_1870_MONOMER or MetaCyc_GCJW_2426_MONOMER or MetaCyc_GCJW_3029_MONOMER or MetaCyc_GCJW_3298_MONOMER

231. MNXR22990_i, EC 1.3.1.34
   H(+) + NADPH + a trans-2,trans-4-dienoyl-CoA <-> a trans-2-enoyl-CoA + NADP(+)  (intracellular)
   Genes: MetaCyc_GCJW_1148_MONOMER

232. MNXR20332_i, EC 5.3.3.8
   a cis-3-enoyl-CoA <-> a trans-2-enoyl-CoA  (intracellular)

233. MNXR12304_i, EC 1.14.13.8
   nicotine N(1')-oxide + H2O + NADP(+) <-> (S)-nicotine + dioxygen + NADPH  (intracellular)
   Genes: MetaCyc_GCJW_1685_MONOMER

234. Gallate:oxygen 3,4-oxidoreductase (decyclizing) (MNXR15353_i), EC 1.13.11.-, 1.13.11.3
   H(+) + 2-oxo-2H-pyran-4,6-dicarboxylate + H2O <-> dioxygen + gallate  (intracellular)
   Genes: MetaCyc_GCJW_581_MONOMER

235. N,N-dimethylaniline,NADPH:oxygen oxidoreductase(N-oxide-forming) (MNXR7112_i), EC 1.14.13.8
   H2O + N,N-dimethylaniline N-oxide + NADP(+) <-> H(+) + dioxygen + N,N-dimethylaniline + NADPH  (intracellular)
   Genes: MetaCyc_GCJW_1685_MONOMER

236. MNXR20883_i, EC 1.13.11.8
   H(+) + 6-chloro-2-hydroxy-4-carboxymuconate-6-semialdehyde <-> dioxygen + 5-chloroprotocatechuate  (intracellular)
   Genes: MetaCyc_GCJW_592_MONOMER or MetaCyc_GCJW_593_MONOMER

237. CYT-UBIQUINOL-OXID-RXN
   2 ubiquinol-8 + dioxygen <-> 2 Ubiquinone-8 + 2 H2O  (intracellular)
   Genes: MetaCyc_GCJW_2269_MONOMER or MetaCyc_GCJW_2270_MONOMER

238. MNXR19333_i, EC 1.13.12.16
   nitroethane + dioxygen <-> nitrite + acetaldehyde + MNXM9214_i  (intracellular)
   Genes: MetaCyc_GCJW_1284_MONOMER

239. MNXR1047_i, EC 1.11.1.6
   2 H2O + acetaldehyde <-> hydrogen peroxide + ethanol  (intracellular)
   Genes: MetaCyc_GCJW_428_MONOMER or MetaCyc_GCJW_1072_MONOMER or MetaCyc_GCJW_1369_MONOMER

240. fluoroacetaldehyde:L-threonine aldehydetransferase (MNXR8202_i), EC 2.2.1.8
   4-fluoro-L-threonine zwitterion + acetaldehyde <-> L-threonine zwitterion + fluoroacetaldehyde  (intracellular)

241. L-phenylalanine,tetrahydrobiopterin:oxygen oxidoreductase(4-hydroxylating) (MNXR4244_i), EC 1.14.16.1
   5,6,7,8-tetrahydrobiopterin + dioxygen + L-phenylalanine <-> 4a-hydroxytetrahydrobiopterin + L-tyrosine zwitterion  (intracellular)

242. R07465 (MNXR17319_i)
   2-iminoacetate + C15815 + L-tyrosine zwitterion <-> 4-methyl-5-(2-phosphonatooxyethyl)thiazole(2-)  (intracellular)
   Genes: CSAL_RS15945 [Csal_3146]

243. R07464 (MNXR17318_i)
   4-methyl-5-(2-phosphonatooxyethyl)thiazole(2-) <-> C15815 + 1-deoxy-D-xylulose 5-phosphate(2-) + L-tyrosine zwitterion  (intracellular)
   Genes: CSAL_RS15945 [Csal_3146]

244. MNXR24802_i, EC 2.8.1.10
   2-iminoacetate + 1-deoxy-D-xylulose 5-phosphate(2-) + a thiocarboxy-adenylated-[ThiS-Protein] <-> a ThiS sulfur-carrier protein + 2 H2O + (R,Z)- 2-(2-carboxy-4-methylthiazol-5(2H)-ylidene)ethyl phosphate  (intracellular)
   Genes: MetaCyc_GCJW_3415_MONOMER

245. MNXR24017_i, EC 2.7.7.73
   diphosphate(3-) + a carboxy-adenylated-[ThiS sulfur-carrier protein] <-> a ThiS sulfur-carrier protein + ATP  (intracellular)

246. D-alanine:oxygen oxidoreductase (deaminating) (MNXR1423_i), EC 1.4.3.19, 1.4.3.3
   NH4(+) + hydrogen peroxide + pyruvate <-> D-alanine zwitterion + H2O + dioxygen  (intracellular)
   Genes: MetaCyc_GCJW_763_MONOMER

247. MNXR62358_i, EC 3.4.16.4
   H(+) + a peptidoglycan with D,D cross-link (E. faecium) + 4 D-alanine zwitterion + Undecaprenyl diphosphate <-> 2 a peptidoglycan dimer (E. faeciums) + 3 H2O  (intracellular)
   Genes: MetaCyc_GCJW_419_MONOMER or MetaCyc_GCJW_1818_MONOMER

248. MNXR62357_i, EC 2.4.1.129
   H(+) + a peptidoglycan dimer (E. faeciums) + Undecaprenyl diphosphate <-> 2 N-acetylmuramoyl-L-alanyl-D-isoglutaminyl-N-(β-D-asparaginyl)-L-lysyl-D-alanyl-D-alanine-diphosphoundecaprenyl-N-acetylglucosamine  (intracellular)
   Genes: MetaCyc_GCJW_876_MONOMER or MetaCyc_GCJW_1814_MONOMER or MetaCyc_GCJW_2465_MONOMER

249. MNXR19851_i, EC 3.4.16.4
   D-alanine zwitterion + a N-acetylglucosamine--N-acetylmuramyl-(tetrapeptide) pyrophosphoryl-undecaprenol <-> a lipid II + H2O  (intracellular)
   Genes: MetaCyc_GCJW_419_MONOMER or MetaCyc_GCJW_1818_MONOMER

250. MNXR21182_i
   4 H2O + 2 a peptidoglycan dimer (mycobacteria) <-> H(+) + a peptidoglycan with D,D cross-links (mycobacteria) + 4 D-alanine zwitterion + ω, mono-trans,octa-cis-decaprenyl diphosphate  (intracellular)
   Genes: MetaCyc_GCJW_876_MONOMER

251. MNXR21372_i, EC 2.4.1.-
   H(+) + ω, mono-trans,octa-cis-decaprenyl diphosphate + a peptidoglycan dimer (mycobacteria) <-> 2 N-acetylglucosamine--N-acetylmuramyl-(pentapeptide) pyrophosphoryl-decaprenol  (intracellular)
   Genes: MetaCyc_GCJW_876_MONOMER or MetaCyc_GCJW_1814_MONOMER or MetaCyc_GCJW_2465_MONOMER

252. MNXR62270_i, EC 2.4.1.227
   H(+) + N-acetylglucosamine--N-acetylmuramyl-(pentapeptide) pyrophosphoryl-decaprenol + UDP <-> N-acetylmuramoyl-pentapeptide-diphospho-decaprenol + UDP-N-acetyl-alpha-D-glucosamine(2-)  (intracellular)
   Genes: MetaCyc_GCJW_2459_MONOMER

253. MNXR62269_i, EC 2.7.8.-
   UDP-N-acetylmuramoyl-L-alanyl-D-glutamyl-6-carboxy-L-lysyl-D-alanyl-D-alanine + trans,octacis-decaprenyl phosphate <-> N-acetylmuramoyl-pentapeptide-diphospho-decaprenol + UMP(2-)  (intracellular)
   Genes: MetaCyc_GCJW_2462_MONOMER

254. MNXR14429_i, EC 3.1.3.2, 3.6.1.29, 3.6.1.5
   H(+) + 2 H(+) + UMP(2-) + 2 phosphate <-> UTP (3-) + 2 H2O  (intracellular)

255. MNXR19589_i, EC 2.7.7.64
   diphosphate(3-) + UDP-sugar <-> UTP (3-) + a sugar-1-phosphate  (intracellular)

256. MNXR24870_i, EC 2.7.7.59
   diphosphate(3-) + a uridylylated PII protein <-> a PII protein + UTP (3-)  (intracellular)
   Genes: MetaCyc_GCJW_830_MONOMER

257. MNXR24364_i
   H2O + an oxidized flavodoxin + dUTP(3-) <-> UTP (3-) + a reduced flavodoxin  (intracellular)

258. MNXR24366_i
   H2O + dGTP(3-) + an oxidized flavodoxin <-> a reduced flavodoxin + GTP  (intracellular)

259. MNXR24365_i
   H2O + dATP + an oxidized flavodoxin <-> ATP + a reduced flavodoxin  (intracellular)

260. MNXR24363_i
   H2O + dCTP(3-) + an oxidized flavodoxin <-> a reduced flavodoxin + CTP(3-)  (intracellular)

261. MNXR9881_i, EC 3.6.1.5
   2 H2O + CTP(3-) <-> H(+) + 2 H(+) + CMP + 2 phosphate  (intracellular)

262. MNXR36198_i, EC 2.7.8.13
   UDP-N-acetylmuramoyl-L-alanyl-gamma-D-glutamyl-L-lysyl-D-alanyl-D-alanine(3-) + ditrans,octacis-undecaprenyl phosphate <-> undecaprenyldiphosphonato-N-acetylmuramoyl-L-alanyl-D-gamma-glutamyl-L-lysyl-D-alanyl-D-alanine + UMP(2-)  (intracellular)
   Genes: MetaCyc_GCJW_2462_MONOMER

263. MNXR61617_i, EC 2.7.8.6
   UMP(2-) + α-D-galactosyl-diphosphoundecaprenol <-> ditrans,octacis-undecaprenyl phosphate + UDP-alpha-D-galactose  (intracellular)
   Genes: MetaCyc_GCJW_1962_MONOMER

264. MNXR37391_i, EC 2.7.8.13
   ditrans,octacis-undecaprenyl phosphate + UDP-N-acetylmuramoyl-L-alanyl-γ-D-glutamyl-L-lysyl-D-alanine <-> N-acetylmuramoyl-L-alanyl-γ-D-glutamyl-L-lysyl- D-alanyl-diphosphoundecaprenol + UMP(2-)  (intracellular)
   Genes: MetaCyc_GCJW_2462_MONOMER

265. MNXR62354_i, EC 2.4.1.227
   H(+) + N-acetylmuramoyl-L-alanyl-D-glutamyl-L-lysyl-D-alanine-diphosphoundecaprenyl-N-acetylglucosamine + UDP <-> N-acetylmuramoyl-L-alanyl-γ-D-glutamyl-L-lysyl- D-alanyl-diphosphoundecaprenol + UDP-N-acetyl-alpha-D-glucosamine(2-)  (intracellular)
   Genes: MetaCyc_GCJW_2459_MONOMER

266. MNXR38095_i, EC 2.3.1.129
   UDP-N-acetyl-alpha-D-glucosamine(2-) + an (3R)-3-hydroxymyristoyl-[acp] <-> UDP-3-O-[(3R)-3-hydroxytetradecanoyl]-N-acetyl-alpha-D-glucosamine + holo-[acyl-carrier protein]  (intracellular)
   Genes: MetaCyc_GCJW_844_MONOMER

267. MNXR37480_i
   a DsrEFH complex + a perthiol <-> [DsrEFH complex] persulfide + holo-[acyl-carrier protein]  (intracellular)

268. MNXR21810_i
   a DsrEFH complex + [DsrC] persulfide <-> [DsrEFH complex] persulfide + a DsrC sulfur carrier protein  (intracellular)

269. MNXR37414_i, EC 2.3.1.47
   H(+) + a pimelyl-[acp] + L-alanine zwitterion <-> 8-amino-7-oxononanoic acid zwitterion + CO(2) + holo-[acyl-carrier protein]  (intracellular)
   Genes: MetaCyc_GCJW_1435_MONOMER

270. MNXR38093_i, EC 2.3.1.191
   H(+) + UDP-2,3-bis(3-hydroxytetradecanoyl)-D-glucosamine(2-) + holo-[acyl-carrier protein] <-> UDP-3-O-[(3R)-3-hydroxytetradecanoyl]-D-glucosamine(1-) + an (3R)-3-hydroxymyristoyl-[acp]  (intracellular)
   Genes: MetaCyc_GCJW_842_MONOMER

271. MNXR23878_i, EC 1.1.1.100
   H(+) + NADPH + a 3-oxo-myristoyl-[acp] <-> NADP(+) + an (3R)-3-hydroxymyristoyl-[acp]  (intracellular)
   Genes: MetaCyc_GCJW_1054_MONOMER or MetaCyc_GCJW_1870_MONOMER or MetaCyc_GCJW_2426_MONOMER or MetaCyc_GCJW_3029_MONOMER or MetaCyc_GCJW_3298_MONOMER

272. MNXR23879_i, EC 4.2.1.59
   H2O + a trans tetradec-2-enoyl-[acp] <-> an (3R)-3-hydroxymyristoyl-[acp]  (intracellular)

273. MNXR37827_i, EC 1.14.13.-
   3 H(+) + NADP(+) + 131-oxo-magnesium-protoporphyrin IX 13-monomethyl ester <-> NADPH + 131-hydroxy-magnesium-protoporphyrin IX 13-monomethyl ester  (intracellular)

274. MNXR52397_i, EC 1.14.13.-
   H2O + NADPH + magnesium-protoporphyrin IX 13-monomethyl ester <-> 3 H(+) + NADP(+) + 131-hydroxy-magnesium-protoporphyrin IX 13-monomethyl ester  (intracellular)

275. MNXR62581_i, EC 1.6.5.2
   H(+) + plastoquinone-9 + NADPH <-> plastoquinol-9 + NADP(+)  (intracellular)

276. MNXR37828_i, EC 1.14.13.-
   3 H(+) + NADP(+) + divinyl protochlorophyllide a <-> NADPH + 131-oxo-magnesium-protoporphyrin IX 13-monomethyl ester  (intracellular)

277. MNXR22954_i, EC 1.3.1.34
   H(+) + NADP(+) + a trans-3-enoyl-CoA <-> a 2-trans-4-cis-dienoyl-CoA + NADPH  (intracellular)
   Genes: MetaCyc_GCJW_1148_MONOMER

278. MNXR20300_i, EC 1.3.1.34
   H(+) + trans-Δ2, cis-Δ4-decadienoyl-CoA + NADPH <-> NADP(+) + trans-dec-2-enoyl-CoA  (intracellular)
   Genes: MetaCyc_GCJW_1148_MONOMER

279. MNXR63615_i, EC 1.1.1.-
   H(+) + L-arabinono-1,4-lactone + NADPH <-> L-arabinopyranose + NADP(+)  (intracellular)

280. MNXR22677_i
   H(+) + N-acetyl-L-2-aminoadipate 6-phosphate + NADPH <-> N-acetyl-L-2-aminoadipate semialdehyde + NADP(+) + phosphate  (intracellular)
   Genes: MetaCyc_GCJW_2983_MONOMER

281. MNXR3146_i, EC 1.1.1.86
   H(+) + (S)-2-hydroxy-2-ethyl-3-oxobutanoate + NADPH <-> (2R,3R)-2,3-dihydroxy-3-methylpentanoate + NADP(+)  (intracellular)
   Genes: MetaCyc_GCJW_773_MONOMER

282. MNXR64025_i, EC 1.1.1.100
   H(+) + a cis,cis-delta17,35-3-oxo-C54:2-[acp] + NADPH <-> a cis,cis-delta17,35-3-hydroxyC54:2-[acp] + NADP(+)  (intracellular)
   Genes: MetaCyc_GCJW_1054_MONOMER or MetaCyc_GCJW_1870_MONOMER or MetaCyc_GCJW_2426_MONOMER or MetaCyc_GCJW_3029_MONOMER or MetaCyc_GCJW_3298_MONOMER

283. MNXR23932_i, EC 1.1.1.100
   H(+) + a 3-oxo-stearoyl-[acp] + NADPH <-> a (R)-3-hydroxystearoyl-[acp] + NADP(+)  (intracellular)
   Genes: MetaCyc_GCJW_1054_MONOMER or MetaCyc_GCJW_1870_MONOMER or MetaCyc_GCJW_2426_MONOMER or MetaCyc_GCJW_3029_MONOMER or MetaCyc_GCJW_3298_MONOMER

284. MNXR23933_i, EC 4.2.1.59
   a trans-octadec-2-enoyl-[acp] + H2O <-> a (R)-3-hydroxystearoyl-[acp]  (intracellular)

285. MNXR64011_i, EC 1.1.1.100
   H(+) + a cis,cis-delta13,31-3-oxo-C50:2-[acp] + NADPH <-> a cis,cis-delta13,31-3-hydroxy C50:2-[acp] + NADP(+)  (intracellular)
   Genes: MetaCyc_GCJW_1054_MONOMER or MetaCyc_GCJW_1870_MONOMER or MetaCyc_GCJW_2426_MONOMER or MetaCyc_GCJW_3029_MONOMER or MetaCyc_GCJW_3298_MONOMER

286. MNXR23888_i, EC 1.1.1.100
   H(+) + a 3-oxo-petroslinoyl-[acp] + NADPH <-> a (R)-3-hydroxypetroselinoyl-[acp] + NADP(+)  (intracellular)
   Genes: MetaCyc_GCJW_1054_MONOMER or MetaCyc_GCJW_1870_MONOMER or MetaCyc_GCJW_2426_MONOMER or MetaCyc_GCJW_3029_MONOMER or MetaCyc_GCJW_3298_MONOMER

287. MNXR21510_i, EC 1.1.1.100
   H(+) + a 3-oxo-pimelyl-[acp] methyl ester + NADPH <-> a 3R-hydroxypimelyl-[acp] methyl ester + NADP(+)  (intracellular)
   Genes: MetaCyc_GCJW_1054_MONOMER or MetaCyc_GCJW_1870_MONOMER or MetaCyc_GCJW_2426_MONOMER or MetaCyc_GCJW_3029_MONOMER or MetaCyc_GCJW_3298_MONOMER

288. MNXR21511_i, EC 4.2.1.59
   a 3R-hydroxypimelyl-[acp] methyl ester <-> an enoylpimelyl-[acp] methyl ester + H2O  (intracellular)

289. MNXR21512_i, EC 1.3.1.10
   H(+) + an enoylpimelyl-[acp] methyl ester + NADPH <-> a pimelyl-[acp] methyl ester + NADP(+)  (intracellular)

290. MNXR21513_i, EC 3.1.1.85
   H(+) + a pimelyl-[acp] + methanol <-> a pimelyl-[acp] methyl ester + H2O  (intracellular)

291. MNXR64035_i, EC 1.1.1.100
   H(+) + a cis-delta9-3-oxo-C28:1-[acp] + NADPH <-> a cis-delta9-3-hydroxyC28:1-[acp] + NADP(+)  (intracellular)
   Genes: MetaCyc_GCJW_1054_MONOMER or MetaCyc_GCJW_1870_MONOMER or MetaCyc_GCJW_2426_MONOMER or MetaCyc_GCJW_3029_MONOMER or MetaCyc_GCJW_3298_MONOMER

292. MNXR64012_i, EC 1.1.1.100
   H(+) + a cis-delta19-3-oxo-C38:1-[acp] + NADPH <-> a cis-delta19-3-hydroxyC38:1-[acp] + NADP(+)  (intracellular)
   Genes: MetaCyc_GCJW_1054_MONOMER or MetaCyc_GCJW_1870_MONOMER or MetaCyc_GCJW_2426_MONOMER or MetaCyc_GCJW_3029_MONOMER or MetaCyc_GCJW_3298_MONOMER

293. RXN-11766
   a 3-oxoacyl-[acp] + NADPH + H(+) <-> a (3R)-3-hydroxyacyl-[acyl-carrier protein] + NADP(+)  (intracellular)
   Genes: MetaCyc_GCJW_1054_MONOMER or MetaCyc_GCJW_2426_MONOMER or MetaCyc_GCJW_3029_MONOMER

294. MNXR19611_i, EC 4.2.1.59
   H2O + a trans-2-enoyl-[acyl-carrier protein] <-> a (3R)-3-hydroxyacyl-[acyl-carrier protein]  (intracellular)

295. MNXR19616_i, EC 1.1.1.100
   H(+) + NADPH + a 3-oxoacyl-[acp] <-> NADP(+) + a (3R)-3-hydroxyacyl-[acyl-carrier protein]  (intracellular)
   Genes: MetaCyc_GCJW_1054_MONOMER or MetaCyc_GCJW_1870_MONOMER or MetaCyc_GCJW_2426_MONOMER or MetaCyc_GCJW_3029_MONOMER or MetaCyc_GCJW_3298_MONOMER

296. MNXR21508_i, EC 1.3.1.10
   H(+) + an enoylglutaryl-[acp] methyl ester + NADPH <-> a glutaryl-[acp] methyl ester + NADP(+)  (intracellular)

297. MNXR37413_i, EC 2.3.1.41
   a 3-oxo-pimelyl-[acp] methyl ester + CO(2) + holo-[acyl-carrier protein] <-> a glutaryl-[acp] methyl ester + a malonyl-[acp]  (intracellular)

298. MNXR37316_i, EC 2.3.1.41
   a 3-oxo-cis-Δ9-hexadecenoyl-[acp] + CO(2) + holo-[acyl-carrier protein] <-> a cis-Δ7-tetradecenoyl-[acp] + a malonyl-[acp]  (intracellular)

299. MNXR20967_i, EC 1.3.1.10
   H(+) + a trans-Δ3-cis-Δ7-tetradecenoyl-[acp] + NADPH <-> a cis-Δ7-tetradecenoyl-[acp] + NADP(+)  (intracellular)

300. MNXR24130_i, EC 1.1.1.100
   H(+) + a 3-oxo-cis-Δ5-dodecenoyl-[acp] + NADPH <-> a 3R-hydroxy cis Δ5-dodecenoyl-[acp] + NADP(+)  (intracellular)
   Genes: MetaCyc_GCJW_1054_MONOMER or MetaCyc_GCJW_1870_MONOMER or MetaCyc_GCJW_2426_MONOMER or MetaCyc_GCJW_3029_MONOMER or MetaCyc_GCJW_3298_MONOMER

301. MNXR24131_i, EC 4.2.1.59
   a trans-Δ3-cis-Δ5-dodecenoyl-[acp] + H2O <-> a 3R-hydroxy cis Δ5-dodecenoyl-[acp]  (intracellular)

302. MNXR20965_i, EC 1.1.1.100
   H(+) + a 3-oxo-cis-Δ7-tetradecenoyl-[acp] + NADPH <-> a 3R-hydroxy cis Δ7-tetradecenoyl-[acp] + NADP(+)  (intracellular)
   Genes: MetaCyc_GCJW_1054_MONOMER or MetaCyc_GCJW_1870_MONOMER or MetaCyc_GCJW_2426_MONOMER or MetaCyc_GCJW_3029_MONOMER or MetaCyc_GCJW_3298_MONOMER

303. MNXR20966_i, EC 4.2.1.59
   a 3R-hydroxy cis Δ7-tetradecenoyl-[acp] <-> a trans-Δ3-cis-Δ7-tetradecenoyl-[acp] + H2O  (intracellular)

304. MNXR24442_i, EC 1.1.1.100
   NADPH + a 3-oxo-behenoyl-[acp] <-> NADP(+) + a (R)-3-hydroxybehenoyl-[acp]  (intracellular)
   Genes: MetaCyc_GCJW_1054_MONOMER or MetaCyc_GCJW_1870_MONOMER or MetaCyc_GCJW_2426_MONOMER or MetaCyc_GCJW_3029_MONOMER or MetaCyc_GCJW_3298_MONOMER

305. MNXR64031_i, EC 1.1.1.100
   H(+) + a cis,cis-delta13,25-3-oxo-C44:2-[acp] + NADPH <-> a cis,cis-delta13,25-3-hydroxyC44:2-[acp] + NADP(+)  (intracellular)
   Genes: MetaCyc_GCJW_1054_MONOMER or MetaCyc_GCJW_1870_MONOMER or MetaCyc_GCJW_2426_MONOMER or MetaCyc_GCJW_3029_MONOMER or MetaCyc_GCJW_3298_MONOMER

306. MNXR64079_i, EC 1.1.1.100
   H(+) + a cis,cis-delta17,29-3-oxo-C48:2-[acp] + NADPH <-> a cis,cis-delta17,29-3-hydroxyC48:2-[acp] + NADP(+)  (intracellular)
   Genes: MetaCyc_GCJW_1054_MONOMER or MetaCyc_GCJW_1870_MONOMER or MetaCyc_GCJW_2426_MONOMER or MetaCyc_GCJW_3029_MONOMER or MetaCyc_GCJW_3298_MONOMER

307. MNXR64058_i, EC 1.1.1.100
   H(+) + a cis,cis-delta5,17-3-oxo-C36:2-[acp] + NADPH <-> a cis,cis-delta5,17-3-hydroxyC36:2[acp] + NADP(+)  (intracellular)
   Genes: MetaCyc_GCJW_1054_MONOMER or MetaCyc_GCJW_1870_MONOMER or MetaCyc_GCJW_2426_MONOMER or MetaCyc_GCJW_3029_MONOMER or MetaCyc_GCJW_3298_MONOMER

308. MNXR23864_i, EC 1.1.1.100
   H(+) + NADPH + a 3-oxo-hexanoyl-[acp] <-> an (R)-3-hydroxyhexanoyl-[acp] + NADP(+)  (intracellular)
   Genes: MetaCyc_GCJW_1054_MONOMER or MetaCyc_GCJW_1870_MONOMER or MetaCyc_GCJW_2426_MONOMER or MetaCyc_GCJW_3029_MONOMER or MetaCyc_GCJW_3298_MONOMER

309. MNXR23865_i, EC 4.2.1.59
   H2O + a trans hex-2-enoyl-[acp] <-> an (R)-3-hydroxyhexanoyl-[acp]  (intracellular)

310. MNXR23874_i, EC 1.1.1.100
   H(+) + NADPH + a 3-oxo-dodecanoyl-[acp] <-> a (R)-3-hydroxydodecanoyl-[acp] + NADP(+)  (intracellular)

311. MNXR23875_i, EC 4.2.1.59
   H2O + a trans dodec-2-enoyl-[acp] <-> a (R)-3-hydroxydodecanoyl-[acp]  (intracellular)

312. MNXR23894_i
   H(+) + a cis-vaccen-2-enoyl-[acp] + NADPH <-> a cis-vaccenoyl-[acp] + NADP(+)  (intracellular)

313. MNXR37890_i, EC 3.1.2.14
   H(+) + cis-vaccenate + holo-[acyl-carrier protein] <-> a cis-vaccenoyl-[acp] + H2O  (intracellular)